# Biosynthesis of cofactors - Streptococcus iners
KEGG pathway sins01240
Organism: Streptococcus iners (Prokaryotes > Bacteria > Bacilli > Streptococcus)
Derived from the reference map by orthology, which does not show that the pathway is active here.
Only part of this genome's gene assignments is listed here.
Class: Pathway map

Cobalamin biosynthesis, cobyrinate a,c-diamide => cobalamin (module M00122, complete in this genome)
1) Cob(II)yrinate a,c diamide => Adenosyl cobyrinate a,c diamide. Reaction R12184.
2) Adenosyl cobyrinate a,c diamide => Adenosyl cobyrinate hexaamide. Reaction R05225.
3) Adenosyl cobyrinate hexaamide => Adenosyl cobinamide. ATP + Adenosyl cobyrinate hexaamide + (R)-1-Aminopropan-2-ol <=> ADP + Orthophosphate + Adenosyl cobinamide (R07302, EC 6.3.1.10). Catalysed by adenosylcobinamide-phosphate synthase: cbiB (PW252_06770).
4) Adenosyl cobinamide => Adenosyl cobinamide phosphate. Adenosyl cobinamide + ATP <=> Adenosyl cobinamide phosphate + ADP (R05221, EC 2.7.1.156). Catalysed by adenosylcobinamide kinase / adenosylcobinamide-phosphate guanylyltransferase: cobU (PW252_06645). Alternatively: Adenosyl cobinamide + GTP <=> Adenosyl cobinamide phosphate + GDP (R06558, EC 2.7.1.156). Catalysed by adenosylcobinamide kinase / adenosylcobinamide-phosphate guanylyltransferase: cobU.
  Alternative to steps 3-4: Adenosyl cobyrinate hexaamide => Adenosyl cobinamide phosphate. Adenosyl cobyrinate hexaamide + D-1-Aminopropan-2-ol O-phosphate + ATP <=> Adenosyl cobinamide phosphate + ADP + Orthophosphate (R06529, EC 6.3.1.10). Catalysed by adenosylcobinamide-phosphate synthase: cbiB.
5) Adenosyl cobinamide phosphate => Adenosine-GDP-cobinamide. Adenosyl cobinamide phosphate + GTP <=> Adenosine-GDP-cobinamide + Diphosphate (R05222, EC 2.7.7.62). Catalysed by adenosylcobinamide kinase / adenosylcobinamide-phosphate guanylyltransferase: cobU.
6) New starting compound: Dimethylbenzimidazole => N1-(5-Phospho-alpha-D-ribosyl)-5,6-dimethylbenzimidazole. Nicotinate D-ribonucleotide + Dimethylbenzimidazole <=> Nicotinate + N1-(5-Phospho-alpha-D-ribosyl)-5,6-dimethylbenzimidazole + H+ (R04148, EC 2.4.2.21). Catalysed by nicotinate-nucleotide--dimethylbenzimidazole phosphoribosyltransferase: cobT (PW252_06785).
7) N1-(5-Phospho-alpha-D-ribosyl)-5,6-dimethylbenzimidazole => alpha-Ribazole. Reaction R04594.
8) Adenosine-GDP-cobinamide + alpha-Ribazole => Cobamide coenzyme. Cobamide coenzyme + GMP <=> Adenosine-GDP-cobinamide + alpha-Ribazole (R05223, EC 2.7.8.26). Catalysed by adenosylcobinamide-GDP ribazoletransferase: cobS (PW252_06640).

Coenzyme A biosynthesis, pantothenate => CoA (module M00120, complete in this genome)
1) Pantothenate => D-4'-Phosphopantothenate. ATP + Pantothenate <=> ADP + D-4'-Phosphopantothenate (R03018, EC 2.7.1.33). Catalysed by type I pantothenate kinase: coaA (PW252_05015).
2) D-4'-Phosphopantothenate => (R)-4'-Phosphopantothenoyl-L-cysteine. Reaction R04230 or R04231.
3) (R)-4'-Phosphopantothenoyl-L-cysteine => Pantetheine 4'-phosphate. (R)-4'-Phosphopantothenoyl-L-cysteine <=> Pantetheine 4'-phosphate + CO2 (R03269, EC 4.1.1.36). Catalysed by phosphopantothenoylcysteine decarboxylase: coaC (PW252_04625).
4) Pantetheine 4'-phosphate => Dephospho-CoA. ATP + Pantetheine 4'-phosphate <=> Diphosphate + Dephospho-CoA (R03035, EC 2.7.7.3). Catalysed by pantetheine-phosphate adenylyltransferase: coaD (PW252_08770).
5) Dephospho-CoA => CoA. ATP + Dephospho-CoA <=> ADP + CoA (R00130, EC 2.7.1.24). Catalysed by dephospho-CoA kinase: coaE (PW252_08350).

Adenine ribonucleotide biosynthesis, IMP => ADP,ATP (module M00049, complete in this genome)
1) IMP => N6-(1,2-Dicarboxyethyl)-AMP. Reaction R01135.
2) N6-(1,2-Dicarboxyethyl)-AMP => AMP. N6-(1,2-Dicarboxyethyl)-AMP <=> Fumarate + AMP (R01083, EC 4.3.2.2). Catalysed by adenylosuccinate lyase: purB (PW252_00265).
3) AMP => ADP. ATP + AMP <=> 2 ADP (R00127, EC 2.7.4.3). Catalysed by adenylate kinase: PW252_00495.
4) ADP => ATP. ATP + NDP <=> ADP + Nucleoside triphosphate (R00331, EC 2.7.4.6). Catalysed by nucleoside-diphosphate kinase: ndk (PW252_05830).

Heme biosynthesis, plants and bacteria, glutamate => heme (module M00121, partly present)
1) L-Glutamate => L-Glutamyl-tRNA(Glu). tRNA(Glu) + L-Glutamate + ATP <=> L-Glutamyl-tRNA(Glu) + Diphosphate + AMP (R05578, EC 6.1.1.24). Catalysed by nondiscriminating glutamyl-tRNA synthetase: gltX (PW252_10300).
2) L-Glutamyl-tRNA(Glu) => (S)-4-Amino-5-oxopentanoate. L-Glutamyl-tRNA(Glu) + NADPH + H+ <=> (S)-4-Amino-5-oxopentanoate + tRNA(Glu) + NADP+ (R04109, EC 1.2.1.70). Catalysed by glutamyl-tRNA reductase: hemA (PW252_06670).
3) (S)-4-Amino-5-oxopentanoate => 5-Aminolevulinate. 5-Aminolevulinate <=> (S)-4-Amino-5-oxopentanoate (R02272, EC 5.4.3.8). Catalysed by glutamate-1-semialdehyde 2,1-aminomutase: hemL (PW252_06650).
4) 5-Aminolevulinate => Porphobilinogen. 2 5-Aminolevulinate <=> Porphobilinogen + 2 H2O (R00036, EC 4.2.1.24). Catalysed by porphobilinogen synthase: hemB (PW252_06655).
5) Porphobilinogen => Hydroxymethylbilane. 4 Porphobilinogen + H2O <=> Hydroxymethylbilane + 4 Ammonia (R00084, EC 2.5.1.61). Catalysed by hydroxymethylbilane synthase: hemC (PW252_06665).
6) Hydroxymethylbilane => Uroporphyrinogen III. Hydroxymethylbilane <=> Uroporphyrinogen III + H2O (R03165, EC 4.2.1.75). Catalysed by uroporphyrinogen III methyltransferase / synthase: cobA (PW252_06720).
7) Uroporphyrinogen III => Coproporphyrinogen III. Reaction R03197.
8) Coproporphyrinogen III => Protoporphyrinogen IX. Reaction R03220 or R06895.
9) Protoporphyrinogen IX => Protoporphyrin. Reaction R03222 or R09489 or R12605.
10) Protoporphyrin => Heme. Reaction R00310.

Pyrimidine ribonucleotide biosynthesis, UMP => UDP/UTP,CDP/CTP (module M00052, partly present)
1) UMP <=> UDP. ATP + UMP <=> ADP + UDP (R00158, EC 2.7.4.22). Catalysed by uridylate kinase: pyrH (PW252_03495).
2) UDP <=> UTP. ATP + UDP <=> ADP + UTP (R00156, EC 2.7.4.6). Catalysed by nucleoside-diphosphate kinase: ndk.
3) UTP => CTP. Reaction R00571 or R00573.
4) CTP <=> CDP. ATP + CDP <=> ADP + CTP (R00570, EC 2.7.4.6). Catalysed by nucleoside-diphosphate kinase: ndk.

Further reactions
  Uroporphyrinogen III => Precorrin 2. 2 S-Adenosyl-L-methionine + Uroporphyrinogen III <=> 2 S-Adenosyl-L-homocysteine + Precorrin 2 (R03194, EC 2.1.1.107). Catalysed by uroporphyrinogen III methyltransferase / synthase: cobA.
  Cobalt-factor III => Cobalt-precorrin 4. S-Adenosyl-L-methionine + Cobalt-factor III + Reduced acceptor <=> S-Adenosyl-L-homocysteine + Cobalt-precorrin 4 + Acceptor (R11580, EC 2.1.1.272). Catalysed by precorrin-3B C17-methyltransferase / cobalt-factor III methyltransferase: cobJ (PW252_06730).
  Cobalt-precorrin 5B => Cobalt-precorrin 6. Cobalt-precorrin 5B + S-Adenosyl-L-methionine <=> Cobalt-precorrin 6 + S-Adenosyl-L-homocysteine (R07773, EC 2.1.1.195). Catalysed by cobalt-precorrin-5B (C1)-methyltransferase: cbiD (PW252_06755).
  Cobalt-precorrin 6 => Cobalt-dihydro-precorrin 6. Cobalt-precorrin 6 + NADH + H+ <=> Cobalt-dihydro-precorrin 6 + NAD+ (R05812, EC 1.3.1.106). Catalysed by precorrin-6A/cobalt-precorrin-6A reductase: cobK (PW252_06725).
  Cobyrinate => Cob(II)yrinate a,c diamide. Cobyrinate + 2 L-Glutamine + 2 ATP + 2 H2O <=> Cob(II)yrinate a,c diamide + 2 L-Glutamate + 2 ADP + 2 Orthophosphate (R05815, EC 6.3.5.11). Catalysed by cobyrinic acid a,c-diamide synthase: PW252_06775.
  Precorrin 3B => Precorrin 4. S-Adenosyl-L-methionine + Precorrin 3B <=> S-Adenosyl-L-homocysteine + Precorrin 4 (R05180, EC 2.1.1.131). Catalysed by precorrin-3B C17-methyltransferase / cobalt-factor III methyltransferase: cobJ.
  Precorrin 6X => Precorrin 6Y. Precorrin 6Y + NADP+ <=> Precorrin 6X + NADPH + H+ (R05150, EC 1.3.1.54). Catalysed by precorrin-6A/cobalt-precorrin-6A reductase: cobK.
  Hydrogenobyrinate => Hydrogenobyrinate a,c diamide. Hydrogenobyrinate + 2 L-Glutamine + 2 ATP + 2 H2O <=> Hydrogenobyrinate a,c diamide + 2 Orthophosphate + 2 L-Glutamate + 2 ADP (R05224, EC 6.3.5.9). Catalysed by cobyrinic acid a,c-diamide synthase: PW252_06775.
  Malonyl-[acp] methyl ester => 3-Ketoglutaryl-[acp] methyl ester. Malonyl-[acp] methyl ester + Malonyl-[acyl-carrier protein] <=> 3-Ketoglutaryl-[acp] methyl ester + CO2 + Acyl-carrier protein (R10115, EC 2.3.1.179). Catalysed by 3-oxoacyl-[acyl-carrier-protein] synthase II: fabF (PW252_09285).
  3-Hydroxyglutaryl-[acp] methyl ester => Enoylglutaryl-[acp] methyl ester. 3-Hydroxyglutaryl-[acp] methyl ester <=> Enoylglutaryl-[acp] methyl ester + H2O (R10117, EC 4.2.1.59). Catalysed by 3-hydroxyacyl-[acyl-carrier-protein] dehydratase: fabZ (PW252_09275).
  Glutaryl-[acp] methyl ester => 3-Ketopimeloyl-[acp] methyl ester. Glutaryl-[acp] methyl ester + Malonyl-[acyl-carrier protein] <=> 3-Ketopimeloyl-[acp] methyl ester + CO2 + Acyl-carrier protein (R10119, EC 2.3.1.179). Catalysed by 3-oxoacyl-[acyl-carrier-protein] synthase II: fabF.
  3-Hydroxypimeloyl-[acp] methyl ester => Enoylpimeloyl-[acp] methyl ester. 3-Hydroxypimeloyl-[acp] methyl ester <=> Enoylpimeloyl-[acp] methyl ester + H2O (R10121, EC 4.2.1.59). Catalysed by 3-hydroxyacyl-[acyl-carrier-protein] dehydratase: fabZ.
  Adenylyl-[sulfur-carrier protein] => Thiocarboxy-[sulfur-carrier protein]. [Enzyme]-S-sulfanylcysteine + Adenylyl-[sulfur-carrier protein] + Reduced acceptor <=> AMP + Thiocarboxy-[sulfur-carrier protein] + [Enzyme]-cysteine + Acceptor (R07461, EC 2.8.1.4). Catalysed by tRNA uracil 4-sulfurtransferase: thiI (PW252_06180).
  Nicotinate D-ribonucleotide => Deamino-NAD+. ATP + Nicotinate D-ribonucleotide <=> Diphosphate + Deamino-NAD+ (R03005, EC 2.7.7.18). Catalysed by nicotinate-nucleotide adenylyltransferase: PW252_01905.
  Deamino-NAD+ => NAD+. ATP + Deamino-NAD+ + Ammonia <=> AMP + Diphosphate + NAD+ (R00189, EC 6.3.1.5). Catalysed by NAD+ synthase: nadE (PW252_08745).
  D-Fructose 6-phosphate => D-Mannose 6-phosphate. D-Mannose 6-phosphate <=> D-Fructose 6-phosphate (R00772, EC 5.3.1.8). Catalysed by mannose-6-phosphate isomerase: manA (PW252_03335).
  7,8-Dihydroneopterin => 6-(Hydroxymethyl)-7,8-dihydropterin. 7,8-Dihydroneopterin <=> Glycolaldehyde + 6-(Hydroxymethyl)-7,8-dihydropterin (R03504, EC 4.1.2.25). Catalysed by 7,8-dihydroneopterin aldolase/epimerase/oxygenase: folB (PW252_04225).
  6-(Hydroxymethyl)-7,8-dihydropterin => Dihydropteroate. 6-(Hydroxymethyl)-7,8-dihydropterin + 4-Aminobenzoate <=> Dihydropteroate + H2O (R03066, EC 2.5.1.15). Catalysed by dihydropteroate synthase: folP (PW252_04220).
  6-Hydroxymethyl-7,8-dihydropterin diphosphate => Dihydropteroate. 6-Hydroxymethyl-7,8-dihydropterin diphosphate + 4-Aminobenzoate <=> Diphosphate + Dihydropteroate (R03067, EC 2.5.1.15). Catalysed by dihydropteroate synthase: folP.
  Dihydropteroate => Dihydrofolate. ATP + Dihydropteroate + L-Glutamate <=> ADP + Orthophosphate + Dihydrofolate (R02237, EC 6.3.2.12, 6.3.2.17). Catalysed by dihydrofolate synthase / folylpolyglutamate synthase: PW252_00310.
  D-Glucose 1-phosphate => UDP-glucose. UTP + D-Glucose 1-phosphate <=> Diphosphate + UDP-glucose (R00289, EC 2.7.7.9). Catalysed by UTP--glucose-1-phosphate uridylyltransferase: galU (PW252_10420).
  beta-D-Glucuronoside => D-Glucuronate. H2O + beta-D-Glucuronoside <=> D-Glucuronate + Alcohol (R01478, EC 3.2.1.31). Catalysed by beta-glucuronidase: uidA (PW252_07590).
  2-Oxo-3-hydroxy-4-phosphobutanoate <=> O-Phospho-4-hydroxy-L-threonine. O-Phospho-4-hydroxy-L-threonine + 2-Oxoglutarate <=> 2-Oxo-3-hydroxy-4-phosphobutanoate + L-Glutamate (R05085, EC 2.6.1.52). Catalysed by phosphoserine aminotransferase: serC (PW252_04150).
  Thiamine => Thiamin diphosphate. ATP + Thiamine <=> AMP + Thiamin diphosphate (R00619, EC 2.7.6.2). Catalysed by thiamine pyrophosphokinase: PW252_10185.
  L-Glutamine => Carbamoyl phosphate. 2 ATP + L-Glutamine + HCO3- + H2O <=> 2 ADP + Orthophosphate + L-Glutamate + Carbamoyl phosphate (R00575, EC 6.3.5.5). Catalysed by carbamoyl-phosphate synthase large subunit: carB (PW252_06120).
  Carbamoyl phosphate => N-Carbamoyl-L-aspartate. Carbamoyl phosphate + L-Aspartate <=> Orthophosphate + N-Carbamoyl-L-aspartate (R01397, EC 2.1.3.2). Catalysed by aspartate carbamoyltransferase catalytic subunit: PW252_06130.
  Orotate + 5-Phospho-alpha-D-ribose 1-diphosphate => Orotidine 5'-phosphate. Orotidine 5'-phosphate + Diphosphate <=> Orotate + 5-Phospho-alpha-D-ribose 1-diphosphate (R01870, EC 2.4.2.10). Catalysed by orotate phosphoribosyltransferase: pyrE (PW252_06435).
  Orotidine 5'-phosphate => UMP. Orotidine 5'-phosphate <=> UMP + CO2 (R00965, EC 4.1.1.23). Catalysed by orotidine-5'-phosphate decarboxylase: pyrF (PW252_06445).
  GTP => 7,8-Dihydroneopterin 3'-triphosphate. GTP + H2O <=> 7,8-Dihydroneopterin 3'-triphosphate + Formate (R00424, EC 3.5.4.16). Catalysed by GTP cyclohydrolase IA: folE (PW252_04215).
  Tetrahydrofolate <=> THF-L-glutamate. ATP + Tetrahydrofolate + L-Glutamate <=> ADP + Orthophosphate + THF-L-glutamate (R00942, EC 6.3.2.17). Catalysed by dihydrofolate synthase / folylpolyglutamate synthase: PW252_00310.
  Enzyme N6-(dihydrolipoyl)lysine <=> Enzyme N6-(lipoyl)lysine. Enzyme N6-(dihydrolipoyl)lysine + NAD+ <=> Enzyme N6-(lipoyl)lysine + NADH + H+ (R07618, EC 1.8.1.4). Catalysed by dihydrolipoyl dehydrogenase: lpdA (PW252_09435).
  L-Methionine => S-Adenosyl-L-methionine. Orthophosphate + Diphosphate + S-Adenosyl-L-methionine <=> ATP + L-Methionine + H2O (R00177, EC 2.5.1.6). Catalysed by S-adenosylmethionine synthetase: metK (PW252_03275).
  Octanoic acid => [Lipoyl-carrier protein E2]-N6-octanoyl-L-lysine. ATP + Octanoic acid + Lipoyl-carrier protein E2 <=> [Lipoyl-carrier protein E2]-N6-octanoyl-L-lysine + AMP + Diphosphate (R12429, EC 6.3.1.20). Catalysed by lipoate---protein ligase: PW252_09425.
  THF-polyglutamate <=> THF-polyglutamate. ATP + THF-polyglutamate(n) + L-Glutamate <=> ADP + Orthophosphate + THF-polyglutamate(n+1) (R04241, EC 6.3.2.17). Catalysed by dihydrofolate synthase / folylpolyglutamate synthase: PW252_00310.

Other genes on the map
  folK (PW252_04230): 2-amino-4-hydroxy-6-hydroxymethyldihydropteridine diphosphokinase [K00950; EC 2.7.6.3]

Modules complete in this genome
  Adenine ribonucleotide biosynthesis, IMP => ADP,ATP (M00049)
  Coenzyme A biosynthesis, pantothenate => CoA (M00120)
  Cobalamin biosynthesis, cobyrinate a,c-diamide => cobalamin (M00122)
